O-glycan degradation in Escherichia coli 7 1982
Subsystem of AGORA2 Escherichia coli 7 1982, a genome-scale metabolic model of Escherichia coli 7 1982, version 2.01. It holds 5 reactions and 3 genes.

- CMP-N-acetyl-beta-neuraminate(2-) + ganglioside GM1 <=> CMP + GD1b + H+ in the cytosol. GD1b synthase, encoded by WP_000347215.1 or BC83_RS20160.
- N-Acetyl-D-galactosaminyl-1,4-beta-N-acetylneuraminyl-2,3-alpha-D- galactosyl-1,4-beta-D-glucosylceramide + CMP-N-acetyl-beta-neuraminate(2-) <=> CMP + GD2 + H+ in the cytosol. GD2 synthase, encoded by WP_000347215.1 or BC83_RS20160.
- CMP-N-acetyl-beta-neuraminate(2-) + GT1a <=> CMP + GQ1 + H+ in the cytosol. GQ1 synthase, encoded by BC83_RS20160 or WP_000347215.1.
- CMP-N-acetyl-beta-neuraminate(2-) + N-acetylneuraminosyl-D-galactosyl-N-acetyl-D-galactosaminyl-(N-acetylneuraminosyl)-D-galactosyl-D-glucosylceramide dianion <=> CMP + GT1b + H+ in the cytosol. GT1b synthase, encoded by WP_000347215.1 or BC83_RS20160.
- GT1b + H2O => N-acetylneuraminate + GD1b in the cytosol. Sialidase, Cytosol (Neu2), encoded by WP_000871478.1.

Genes: WP_000347215.1, BC83_RS20160, WP_000871478.1